Lactobacillus plantarum strain BDGP2 (Tjmoutinho/Lactobacillus): Cysteine and methionine metabolism
Organism: Lactiplantibacillus plantarum
18 reactions and 19 genes.
The model file names no subsystems; reactions are grouped by the subsystem or pathway that their identifiers have in BiGG, VMH, KEGG or MetaCyc, so a group may be only a fragment of its pathway.

reaction | equation | compartment | EC | gene rule | PMID
acetyl-CoA:L-serine O-acetyltransferase | Acetyl-CoA + L-Serine => CoA + O-Acetyl-L-serine | cytosol | 2.3.1.30 | 1590_._549_._peg_._2922 | -
Methylthioadenosine methylthioribohydrolase | H2O + 5-Methylthioadenosine <=> Adenine + 5-Methylthio-D-ribose | cytosol | 3.2.2.16, 3.2.2.9 | 1590_._549_._peg_._545 and 1590_._549_._peg_._545 | -
S-Adenosyl-L-homocysteine homocysteinylribohydrolase | H2O + S-Adenosyl-homocysteine <=> Adenine + S-Ribosylhomocysteine | cytosol | 3.2.2.9 | 1590_._549_._peg_._545 and 1590_._549_._peg_._545 | -
L-Cysteine hydrogen-sulfide-lyase (deaminating; pyruvate-forming) | H2O + L-Cysteine => NH3 + Pyruvate + H+ + H2S | cytosol | 4.1.99.1, 4.4.1.1, 4.4.1.28 | 1590_._549_._peg_._2923 | -
O4-succinyl-L-homoserine:hydrogen sulfide S-(3-amino-3-carboxypropyl)transferase | H2S + O-Succinyl-L-homoserine => Succinate + Homocysteine | cytosol | 2.5.1.-, 2.5.1.48 | 1590_._549_._peg_._1682 | -
S-Adenosyl-L-methionine:L-homocysteine S-methyltransferase | S-Adenosyl-L-methionine + Homocysteine => S-Adenosyl-homocysteine + L-Methionine + H+ | cytosol | 2.1.1.10 | 1590_._549_._peg_._1343 | -
S-Adenosyl-L-homocysteine hydrolase | H2O + S-Adenosyl-homocysteine <=> Homocysteine + Adenosine | cytosol | 3.3.1.1 | 1590_._549_._peg_._3540 or 1590_._549_._peg_._998 | -
5-Methyltetrahydropteroyltri-L-glutamate:L-homocysteine S-methyltransferase | Homocysteine + 5-Methyltetrahydropteroyltri-L-glutamate <=> L-Methionine + Tetrahydropteroyltri-L-glutamate | cytosol | 2.1.1.14 | 1590_._549_._peg_._1224 or 1590_._549_._peg_._820 | -
ATP:L-methionine S-adenosyltransferase | H2O + ATP + L-Methionine => Phosphate + PPi + S-Adenosyl-L-methionine + H+ | cytosol | 2.5.1.6 | 1590_._549_._peg_._1340 | -
2-keto-4-methylthiobutyrate transamination | L-Glutamate + 4-methylthio 2-oxobutyrate <=> 2-Oxoglutarate + L-Methionine | cytosol | 2.6.1.5, 2.6.1.57 | 1590_._549_._peg_._3004 | -
5-Methyltetrahydrofolate:L-homocysteine S-methyltransferase | Homocysteine + 5-Methyltetrahydrofolate => L-Methionine + Tetrahydrofolate | cytosol | 2.1.1.13 | - | -
O-acetyl-L-homoserine:hydrogen sulfide S-(3-amino-3-carboxypropyl)transferase | H2S + O-Acetyl-L-homoserine => Acetate + Homocysteine | cytosol | 2.5.1.49, 4.2.99.10 | 1590_._549_._peg_._1682 | -
O-Acetyl-L-homoserine succinate-lyase (adding cysteine) | L-Cysteine + O-Acetyl-L-homoserine <=> Acetate + H+ + Cystathionine | cytosol | 2.5.1.48 | 1590_._549_._peg_._1763 | -
Acetyl-CoA:L-homoserine O-acetyltransferase | Acetyl-CoA + L-Homoserine => CoA + O-Acetyl-L-homoserine | cytosol | 2.3.1.31 | 1590_._549_._peg_._3164 | -
O-acetyl-L-homoserine acetate-lyase (L-homocysteine forming) | H2S2O3 + O-Acetyl-L-homoserine + trdrd => Acetate + H+ + Sulfite + Homocysteine + trdox | cytosol | - | 1590_._549_._peg_._1682 | -
3-Mercaptolactate:NAD+ oxidoreductase | NAD + 3-Mercaptolactate <=> NADH + H+ + Mercaptopyruvate | cytosol | 1.1.1.27 | 1590_._549_._peg_._1386 or 1590_._549_._peg_._1578 or 1590_._549_._peg_._3013 or 1590_._549_._peg_._3174 or 1590_._549_._peg_._386 | -
Succinyl-CoA:L-homoserine O-succinyltransferase | Succinyl-CoA + L-Homoserine => CoA + O-Succinyl-L-homoserine | cytosol | 2.3.1.46 | 1590_._549_._peg_._1683 | -
O-Succinyl-L-homoserine succinate-lyase (deaminating; 2-oxobutanoate-forming) | H2O + O-Succinyl-L-homoserine => NH3 + Succinate + H+ + 2-Oxobutyrate | cytosol | 2.5.1.48, 4.3.1.- | 1590_._549_._peg_._1763 | -

Genes: 1590_._549_._peg_._2922, 1590_._549_._peg_._545, 1590_._549_._peg_._1343, 1590_._549_._peg_._1682, 1590_._549_._peg_._1224, 1590_._549_._peg_._820, 1590_._549_._peg_._2923, 1590_._549_._peg_._1340, 1590_._549_._peg_._1763, 1590_._549_._peg_._3164, 1590_._549_._peg_._1386, 1590_._549_._peg_._1578, 1590_._549_._peg_._3013, 1590_._549_._peg_._3174, 1590_._549_._peg_._386, 1590_._549_._peg_._3004, 1590_._549_._peg_._3540, 1590_._549_._peg_._998, 1590_._549_._peg_._1683